Aedes_orthofinder_Recon3D (natJimenez/eukaryo_methods): Chondroitin sulfate degradation
Organism: Homo sapiens
17 reactions and 5 genes.
The model file names no subsystems; reactions are grouped by the subsystem or pathway that their identifiers have in BiGG, VMH, KEGG or MetaCyc, so a group may be only a fragment of its pathway.

1. Beta-glucuronidase, lysosomal (GLCAASE6ly)
   Chondroitin sulfate D (GlcNAc6S-GlcA2S), degradation product 3 + H2O → Chondroitin sulfate D (GlcNAc6S-GlcA2S), degradation product 4 + D-Glucuronate  (lysosome)
   Genes: 23687932

2. Beta-N-acetylhexosaminidase, lysosomal (NACHEX6ly)
   Chondroitin sulfate D (GlcNAc6S-GlcA2S), degradation product 1 + H2O → N-Acetyl-D-galactosamine + Chondroitin sulfate D (GlcNAc6S-GlcA2S), degradation product 2  (lysosome)
   Genes: 5565699

3. Beta-N-acetylhexosaminidase, lysosomal (NACHEX7ly)
   Chondroitin sulfate D (GlcNAc6S-GlcA2S), degradation product 5 + H2O → N-Acetyl-D-galactosamine + Chondroitin sulfate D (GlcNAc6S-GlcA2S), degradation product 6  (lysosome)
   Genes: 5565699

4. Beta-N-acetylhexosaminidase, lysosomal (NACHEX8ly)
   Chondroitin sulfate E (GalNAc4,6diS-GlcA), degradation product 2 + H2O → N-Acetyl-D-galactosamine + Chondroitin sulfate E (GalNAc4,6diS-GlcA), degradation product 3  (lysosome)
   Genes: 5565699

5. Beta-glucuronidase, lysosomal (GLCAASE7ly)
   Chondroitin sulfate E (GalNAc4,6diS-GlcA), degradation product 3 + H2O → Chondroitin sulfate E (GalNAc4,6diS-GlcA), degradation product 4 + D-Glucuronate  (lysosome)
   Genes: 23687932

6. N-acetylgalactosamine-4-sulfatase, lysosomal (S4TASE5ly)
   Chondroitin sulfate E (GalNAc4,6diS-GlcA), degradation product 4 + H2O ⇌ Chondroitin sulfate E (GalNAc4,6diS-GlcA), degradation product 5 + H+ + Sulfate  (lysosome)
   Genes: (5579667) or (5579667)

7. N-acetylgalactosamine-4-sulfatase, lysosomal (S4TASE1ly)
   Chondroitin sulfate A (GalNAc4S-GlcA), free chain + H2O ⇌ Chondroitin sulfate A (GalNAc4S-GlcA), degradation product 1 + H+ + Sulfate  (lysosome)
   Genes: (5579667) or (5579667)

8. Beta-N-acetylhexosaminidase, lysosomal (NACHEX1ly)
   Chondroitin sulfate A (GalNAc4S-GlcA), degradation product 1 + H2O → N-Acetyl-D-galactosamine + Chondroitin sulfate A (GalNAc4S-GlcA), degradation product 2  (lysosome)
   Genes: 5565699

9. Beta-glucuronidase, lysosomal (GLCAASE4ly)
   Chondroitin sulfate A (GalNAc4S-GlcA), degradation product 2 + H2O → Chondroitin sulfate A (GalNAc4S-GlcA), degradation product 3 + D-Glucuronate  (lysosome)
   Genes: 23687932

10. N-acetylgalactosamine-4-sulfatase, lysosomal (S4TASE2ly)
   Chondroitin sulfate A (GalNAc4S-GlcA), degradation product 3 + H2O ⇌ Chondroitin sulfate A (GalNAc4S-GlcA), degradation product 4 + H+ + Sulfate  (lysosome)
   Genes: (5579667) or (5579667)

11. Beta-N-acetylhexosaminidase, lysosomal (NACHEX2ly)
   Chondroitin sulfate A (GalNAc4S-GlcA), degradation product 4 + H2O → N-Acetyl-D-galactosamine + Chondroitin sulfate A (GalNAc4S-GlcA), degradation product 5  (lysosome)
   Genes: 5565699

12. N-acetylgalactosamine-4-sulfatase, lysosomal (S4TASE3ly)
   Chondroitin sulfate B / dermatan sulfate (IdoA2S-GalNAc4S), free chain + H2O ⇌ Chondroitin sulfate B / dermatan sulfate (IdoA2S-GalNAc4S), degradation product 1 + H+ + Sulfate  (lysosome)
   Genes: (5579667) or (5579667)

13. N-acetylgalactosamine-4-sulfatase, lysosomal (S4TASE4ly)
   Chondroitin sulfate E (GalNAc4,6diS-GlcA), free chain + H2O ⇌ Chondroitin sulfate E (GalNAc4,6diS-GlcA), degradation product 1 + H+ + Sulfate  (lysosome)
   Genes: (5579667) or (5579667)

14. Beta-N-acetylhexosaminidase, lysosomal (NACHEX9ly)
   Chondroitin sulfate E (GalNAc4,6diS-GlcA), degradation product 6 + H2O → N-Acetyl-D-galactosamine + Chondroitin sulfate E (GalNAc4,6diS-GlcA), degradation product 7  (lysosome)
   Genes: 5565699

15. Iduronate-2-sulfatase, lysosomal (S2TASE3ly)
   Chondroitin sulfate B / dermatan sulfate (IdoA2S-GalNAc4S), degradation product 2 + H2O → Chondroitin sulfate B / dermatan sulfate (IdoA2S-GalNAc4S), degradation product 3 + H+ + Sulfate  (lysosome)
   Genes: (5572289) or (5572289)

16. Alpha-L-iduronidase, lysosomal (IDOAASE4ly)
   Chondroitin sulfate B / dermatan sulfate (IdoA2S-GalNAc4S), degradation product 3 + H2O → Chondroitin sulfate A (GalNAc4S-GlcA), degradation product 3 + L-Iduronate  (lysosome)
   Genes: 5564727

17. Beta-glucuronidase, lysosomal (GLCAASE5ly)
   Chondroitin sulfate C (GalNAc6S-GlcA), degradation product 2 + H2O → Chondroitin sulfate C (GalNAc6S-GlcA), degradation product 3 + D-Glucuronate  (lysosome)
   Genes: 23687932